Valine, leucine, and isoleucine metabolism in an organism or community that the file does not name
Subsystem of SRR9205836.asm1 (Gibbons-Lab/2021_microbiome_course_data), a genome-scale metabolic model of an organism or community that the file does not name. It holds 22 reactions and 19 genes.
The model file names no subsystems; reactions are grouped by the subsystem or pathway that their identifiers have in BiGG, VMH, KEGG or MetaCyc, so a group may be only a fragment of its pathway.

1. L 3 aminoisobutyrate transaminase
   L-Alanine + (S)-Methylmalonate semialdehyde ⇌ L-3-Amino-isobutanoate + Pyruvate  (cytosol)
   Genes: k141_27_52

2. 2-aceto-2-hydroxybutanoate synthase, EC 2.2.1.6
   2-Oxobutanoate + H+ + Pyruvate → (S)-2-Aceto-2-hydroxybutanoate + CO2  (cytosol)
   Genes: k141_43_42 or k141_60_295 or (k141_43_42 and k141_8_115) or (k141_60_295 and k141_8_115)

3. Ketol-acid reductoisomerase (2-Acetolactate), EC 1.1.1.86
   (S)-2-Aceto-2-hydroxybutanoate + H+ + NADPH ⇌ (R)-2,3-Dihydroxy-3-methylpentanoate + NADP+  (cytosol)
   Genes: k141_60_291

4. Dihydroxy-acid dehydratase (2,3-dihydroxy-3-methylpentanoate), EC 4.2.1.9
   (R)-2,3-Dihydroxy-3-methylpentanoate → (S)-3-Methyl-2-oxopentanoate + H2O  (cytosol)
   Genes: k141_60_296

5. Isoleucine transaminase, EC 2.6.1.42
   2-Oxoglutarate + L-Isoleucine ⇌ (S)-3-Methyl-2-oxopentanoate + L-Glutamate  (cytosol)
   Genes: k141_48_129

6. Leucine transaminase, EC 2.6.1.42, 2.6.1.6, 2.6.1.67
   2-Oxoglutarate + L-Leucine ⇌ 4-Methyl-2-oxopentanoate + L-Glutamate  (cytosol)
   Genes: k141_48_129

7. Valine transaminase, EC 2.6.1.42, 2.6.1.6
   2-Oxoglutarate + L-Valine ⇌ 3-Methyl-2-oxobutanoate + L-Glutamate  (cytosol)
   Genes: k141_18_368 or k141_48_129

8. 2-isopropylmalate synthase, EC 2.3.3.13
   3-Methyl-2-oxobutanoate + Acetyl-CoA + H2O → 3-Carboxy-3-hydroxy-4-methylpentanoate + CoA + H+  (cytosol)
   Genes: k141_43_93 or k141_43_97

9. 2-isopropylmalate hydratase, EC 4.2.1.33
   2-Isopropylmaleate + H2O ⇌ 3-Carboxy-3-hydroxy-4-methylpentanoate  (cytosol)
   Genes: k141_43_94 or k141_43_96 or (k141_43_94 and k141_43_96)

10. Acetolactate synthase, EC 2.2.1.6
   H+ + 2 Pyruvate → (S)-2-Acetolactate + CO2  (cytosol)
   Genes: k141_43_42 or k141_60_295 or (k141_43_42 and k141_8_115) or (k141_60_295 and k141_8_115)

11. Ketol-acid reductoisomerase (2,3-dihydroxy-3-methylbutanoate), EC 1.1.1.383, 1.1.1.86
   (R)-2,3-Dihydroxy-3-methylbutanoate + NADP+ ⇌ (S)-2-Acetolactate + H+ + NADPH  (cytosol)
   Genes: k141_60_291

12. 3-hydroxyisobutyryl-CoA hydrolase, EC 3.1.2.4
   (S)-3-Hydroxyisobutyryl-CoA + H2O → 3-Hydroxy-2-methylpropanoate + CoA + H+  (cytosol)

13. Acyl CoA dehydrogenase  isobutyryl CoA, EC 1.3.99.2
   2 Isobutyryl-CoA + O2 → 2 2-Methylprop-2-enoyl-CoA + 2 H2O  (cytosol)
   Genes: k141_43_28

14. Dihydroxy-acid dehydratase (2,3-dihydroxy-3-methylbutanoate), EC 4.2.1.9
   (R)-2,3-Dihydroxy-3-methylbutanoate → 3-Methyl-2-oxobutanoate + H2O  (cytosol)
   Genes: k141_60_296

15. IBHH
   2 methylbutyraldehyde + NADH ⇌ H+ + Isobutanol + NAD+  (cytosol)
   Genes: k141_44_91

16. 3-isopropylmalate dehydrogenase, EC 1.1.1.85
   3-Carboxy-2-hydroxy-4-methylpentanoate + NAD+ → 3-Carboxy-4-methyl-2-oxopentanoate + H+ + NADH  (cytosol)
   Genes: k141_43_92 or k141_60_287

17. 2-Oxo-4-methyl-3-carboxypentanoate decarboxylation, EC 1.1.1.85
   3-Carboxy-4-methyl-2-oxopentanoate + H+ → 4-Methyl-2-oxopentanoate + CO2  (cytosol)
   Genes: k141_43_92 or k141_60_287 (can also be spontaneous)

18. 3-isopropylmalate dehydratase, EC 4.2.1.33
   3-Carboxy-2-hydroxy-4-methylpentanoate ⇌ 2-Isopropylmaleate + H2O  (cytosol)
   Genes: k141_43_94 or k141_43_96 or (k141_43_94 and k141_43_96)

19. Isovaleryl CoA synthetase
   3-Methylbutanoic acid + ATP + CoA → AMP + Isovaleryl-CoA + Diphosphate  (cytosol)
   Genes: k141_11_51

20. Methylmalonate semialdehyde dehydrogenase, EC 1.2.1.27
   2-Methyl-3-oxopropanoate + CoA + NAD+ → CO2 + NADH + Propanoyl-CoA  (cytosol)

21. L-threonine deaminase, EC 4.3.1.19
   L-Threonine → 2-Oxobutanoate + Ammonium  (cytosol)
   Genes: k141_60_295 or k141_8_78 or k141_9_182

22. Isoleucine biosynthesi step i
   2-Oxobutanoate + Hydroxy ethyl Thiamin diphosphate → (S)-2-Aceto-2-hydroxybutanoate + Thiamine diphosphate  (cytosol)
   Genes: k141_60_295